One subsystem of SwH2_transposed_filled_constrained (YahyaFarooqi/AntiGEM), a genome-scale metabolic model of Bacillus subtilis subsp. subtilis str. 168: 9 reactions and 11 genes.
The model file names no subsystems; reactions are grouped by the subsystem or pathway that their identifiers have in BiGG, VMH, KEGG or MetaCyc, so a group may be only a fragment of its pathway.

- L-Aspartate + ATP ⇌ 4-Phospho-L-aspartate + ADP in the cytosol. Aspartate kinase (EC 2.7.2.4), encoded by dapG or lysCA or thrD. Rhea 23779, 23777; KEGG R00480; MetaNetX MNXR96085.
- L-Aspartate 4-semialdehyde + NADP+ + Phosphate ⇌ 4-Phospho-L-aspartate + H+ + NADPH in the cytosol. Aspartate-semialdehyde dehydrogenase (EC 1.2.1.11), encoded by asd. Rhea 24285, 24284; KEGG R02291; MetaNetX MNXR96039.
- LL-2,6-Diaminoheptanedioate ⇌ Meso-2,6-Diaminoheptanedioate in the cytosol. Diaminopimelate epimerase (EC 5.1.1.7), encoded by dapF. Rhea 15396, 15395; KEGG R02735; MetaNetX MNXR97143.
- Meso-2,6-Diaminoheptanedioate + H+ → CO2 + L-Lysine in the cytosol. Diaminopimelate decarboxylase (EC 4.1.1.20), encoded by lysA. Rhea 15101, 15104; KEGG R00451; MetaNetX MNXR97141.
- L-Homoserine + NADP+ ⇌ L-Aspartate 4-semialdehyde + H+ + NADPH in the cytosol. Homoserine dehydrogenase (NADPH) (EC 1.1.1.3), encoded by hom. Rhea 15761, 15764; KEGG R01775; MetaNetX MNXR100734.
- L-Aspartate 4-semialdehyde + Pyruvate → 2,3-Dihydrodipicolinate + 2 H2O + H+ in the cytosol. Dihydrodipicolinate synthase, encoded by dapA. Rhea 14846, 14848; MetaNetX MNXR125801.
- 2,3-Dihydrodipicolinate + H+ + NADPH → NADP+ + 2,3,4,5-Tetrahydrodipicolinate in the cytosol. Dihydrodipicolinate reductase (NADPH) (EC 1.3.1.26), encoded by dapB. MetaNetX MNXR134418.
- ATP + L-Homoserine → ADP + H+ + O-Phospho-L-homoserine in the cytosol. Homoserine kinase (EC 2.7.1.39), encoded by thrB. Rhea 13985, 13987; KEGG R01771; MetaNetX MNXR100737.
- H2O + O-Phospho-L-homoserine → Phosphate + L-Threonine in the cytosol. Threonine synthase (EC 4.2.3.1), encoded by thrC. Rhea 10842, 10841; KEGG R01466; MetaNetX MNXR104846.

Genes: asd, dapG, lysCA, thrD, lysA, dapF, dapB, dapA, hom, thrB, thrC

Subsystem: Threonine and Lysine Metabolism